One subsystem of Roseburia hominis A2-183 (liaochen1988/DFdynamics), a genome-scale metabolic model of Roseburia hominis: 6 reactions and 7 genes.
The model file names no subsystems; reactions are grouped by the subsystem or pathway that their identifiers have in BiGG, VMH, KEGG or MetaCyc, so a group may be only a fragment of its pathway.

1. precorrin-3B C17-methyltransferase, EC 2.1.1.131
   S-Adenosyl-L-methionine + Precorrin 3B -> S-Adenosyl-L-homocysteine + 3 proton + Precorrin 4  (cytoplasm)
   Genes: g.26995.CDS.1751

2. precorrin-4 C11-methyltransferase, EC 2.1.1.133
   S-Adenosyl-L-methionine + Precorrin 4 -> S-Adenosyl-L-homocysteine + proton + Precorrin 5  (cytoplasm)
   Genes: g.26995.CDS.1894

3. precorrin-2 C20-methyltransferase, EC 2.1.1.130
   S-Adenosyl-L-methionine + dihydrosirohydrochlorin -> S-Adenosyl-L-homocysteine + proton + Precorrin 3 A  (cytoplasm)
   Genes: g.26995.CDS.1542

4. precorrin-6A reductase, EC 1.3.1.54
   proton + Nicotinamide adenine dinucleotide phosphate - reduced + Precorrin 6A -> Nicotinamide adenine dinucleotide phosphate + Precorrin 6B  (cytoplasm)
   Genes: g.26995.CDS.1698

5. Hydrogenobyrinate  <=> Hydrogenobyrinate a,c diamide, EC 6.3.5.9, 6.3.5.11
   2 ATP + 2 L-glutamine + Water + Hydrogenobyrinate -> 2 ADP + 2 L-glutamate(1-) + proton + Hydrogenobyrinate a,c diamide + Diphosphate  (cytoplasm)
   Genes: g.26995.CDS.1504

6. cob(I)yrinic acid a,c-diamide adenosyltransferase, EC 2.5.1.17
   ATP + Cob(I)yrinate a,c diamide + proton -> Adenosyl cobyrinate diamide + triphosphate(5-)  (cytoplasm)
   Genes: 622312.4.peg.1650 or 622312.4.peg.1651

Genes: g.26995.CDS.1894, g.26995.CDS.1751, g.26995.CDS.1542, g.26995.CDS.1698, g.26995.CDS.1504, 622312.4.peg.1650, 622312.4.peg.1651

Subsystem: Porphyrin and chlorophyll metabolism